A KEGG organism pathway
Organism: Rossellomorea sp. DA94 (Prokaryotes > Bacteria > Bacilli > Rossellomorea)
The steps and any description are KEGG's general ones. This genome's genes are matched to them by orthology.
Only part of this genome's gene assignments is listed here.

Reactions:
  Pyruvate <=> Acetyl-CoA. 2 Reduced ferredoxin + Acetyl-CoA + CO2 + 2 H+ <=> 2 Oxidized ferredoxin + Pyruvate + CoA (R01196, EC 1.2.7.11). Catalysed by 2-oxoglutarate/2-oxoacid ferredoxin oxidoreductase subunit beta: P8596_10450.
  Pyruvate + Thiamin diphosphate => 2-(alpha-Hydroxyethyl)thiamine diphosphate. Pyruvate + Thiamin diphosphate <=> 2-(alpha-Hydroxyethyl)thiamine diphosphate + CO2 (R00014, EC 1.2.4.1). Catalysed by pyruvate dehydrogenase E1 component subunit alpha: pdhA (P8596_02365), pdhA (P8596_09230).
  2-(alpha-Hydroxyethyl)thiamine diphosphate + Enzyme N6-(lipoyl)lysine <=> [Dihydrolipoyllysine-residue acetyltransferase] S-acetyldihydrolipoyllysine + Thiamin diphosphate (R03270, EC 1.2.4.1). Catalysed by pyruvate dehydrogenase E1 component subunit alpha: pdhA.
  [Dihydrolipoyllysine-residue acetyltransferase] S-acetyldihydrolipoyllysine <=> Acetyl-CoA + Enzyme N6-(dihydrolipoyl)lysine. Acetyl-CoA + Enzyme N6-(dihydrolipoyl)lysine <=> CoA + [Dihydrolipoyllysine-residue acetyltransferase] S-acetyldihydrolipoyllysine (R02569, EC 2.3.1.12). Catalysed by pyruvate dehydrogenase E2 component (dihydrolipoyllysine-residue acetyltransferase): P8596_02375.
  Enzyme N6-(dihydrolipoyl)lysine <=> Enzyme N6-(lipoyl)lysine. Enzyme N6-(dihydrolipoyl)lysine + NAD+ <=> Enzyme N6-(lipoyl)lysine + NADH + H+ (R07618, EC 1.8.1.4). Catalysed by dihydrolipoyl dehydrogenase: lpdA (P8596_02380), lpdA (P8596_09245), lpdA (P8596_15120).
  Acetyl-CoA <=> Acetyl phosphate. Acetyl-CoA + Orthophosphate <=> CoA + Acetyl phosphate (R00230, EC 2.3.1.8). Catalysed by phosphate acetyltransferase: pta (P8596_23135).
  Oxaloacetate <=> (S)-Malate. (S)-Malate + NAD+ <=> Oxaloacetate + NADH + H+ (R00342, EC 1.1.1.37). Catalysed by malate dehydrogenase: mdh (P8596_17185).
  Phosphoenolpyruvate => Pyruvate. ATP + Pyruvate <=> ADP + Phosphoenolpyruvate (R00200, EC 2.7.1.40). Catalysed by pyruvate kinase: pyk (P8596_17215).
  Acetyl-CoA => (S)-Malate. (S)-Malate + CoA <=> Acetyl-CoA + H2O + Glyoxylate (R00472, EC 2.3.3.9). Catalysed by malate synthase: aceB (P8596_01875).
  Pyruvate => Oxaloacetate. ATP + Pyruvate + HCO3- <=> ADP + Orthophosphate + Oxaloacetate (R00344, EC 6.4.1.1). Catalysed by pyruvate carboxylase: pyc (P8596_09355).
  Acetyl-CoA => Malonyl-CoA. ATP + Acetyl-CoA + HCO3- <=> ADP + Orthophosphate + Malonyl-CoA (R00742, EC 6.4.1.2). Catalysed by acetyl-CoA carboxylase, biotin carboxylase subunit: P8596_09525; acetyl-CoA carboxylase carboxyl transferase subunit alpha: accA (P8596_17225); acetyl-CoA carboxylase carboxyl transferase subunit beta: accD (P8596_17230).
  Oxaloacetate <=> Phosphoenolpyruvate. ATP + Oxaloacetate <=> ADP + Phosphoenolpyruvate + CO2 (R00341, EC 4.1.1.49). Catalysed by phosphoenolpyruvate carboxykinase (ATP): pckA (P8596_19290).
  Phosphoenolpyruvate => Pyruvate. Nucleoside triphosphate + Pyruvate <=> NDP + Phosphoenolpyruvate (R02320, EC 2.7.1.40). Catalysed by pyruvate kinase: pyk.
  (S)-Malate <=> Fumarate. (S)-Malate <=> Fumarate + H2O (R01082, EC 4.2.1.2). Catalysed by fumarate hydratase, class II: fumC (P8596_07660).
  Acetaldehyde <=> Acetate. Acetaldehyde + NADP+ + H2O <=> Acetate + NADPH + H+ (R00711, EC 1.2.1.-). Catalysed by aldehyde dehydrogenase: P8596_19785.
  Methylglyoxal => Pyruvate. Methylglyoxal + NAD+ + H2O <=> Pyruvate + NADH + H+ (R00203, EC 1.2.1.22). Catalysed by lactaldehyde dehydrogenase / glycolaldehyde dehydrogenase: aldA (P8596_02745).
  (S)-Lactaldehyde => (S)-Lactate. (S)-Lactaldehyde + NAD+ + H2O <=> (S)-Lactate + NADH + H+ (R01446, EC 1.2.1.22). Catalysed by lactaldehyde dehydrogenase / glycolaldehyde dehydrogenase: aldA.

Name of this pathway: Pyruvate metabolism - Rossellomorea sp. DA94
KEGG pathway rod00620
Class: Metabolism > Carbohydrate metabolism

Modules complete in this genome:
  Phosphate acetyltransferase-acetate kinase pathway, acetyl-CoA => acetate (M00579)
